One subsystem of SRR9206002.asm1 (Gibbons-Lab/2021_microbiome_course_data), a genome-scale metabolic model of an organism or community that the file does not name: 28 reactions and 36 genes.
The model file names no subsystems; reactions are grouped by the subsystem or pathway that their identifiers have in BiGG, VMH, KEGG or MetaCyc, so a group may be only a fragment of its pathway.

- Ethanol + NADP+ <=> Acetaldehyde + H+ + NADPH in the cytosol. Alcohol dehydrogenase (ethanol, NADP) (EC 1.1.1.1, 1.1.1.184, 1.1.1.2, 1.1.1.21, 1.1.1.71), encoded by k141_15_130 or k141_15_24.
- D-Glycerate 2-phosphate <=> H2O + Phosphoenolpyruvate in the cytosol. Enolase (EC 4.2.1.11), encoded by k141_17_43 or k141_7_146.
- ADP + H+ + Phosphoenolpyruvate => ATP + Pyruvate in the cytosol. Pyruvate kinase (EC 2.7.1.40), encoded by k141_25_164 or k141_29_47.
- CoA + NAD+ + Pyruvate => Acetyl-CoA + CO2 + NADH in the cytosol. Pyruvate dehydrogenase (EC 1.2.1.51, 1.2.4.1, 1.8.1.4, 2.3.1.12), encoded by k141_43_35 or k141_7_97 or (k141_43_35 and k141_7_96) or (k141_43_35 and k141_7_97) or (k141_7_33 and k141_7_96) or (k141_7_95 and k141_7_97) or (k141_7_96 and k141_7_97) or (k141_43_35 and k141_7_33 and k141_7_96) or (k141_43_35 and k141_7_96 and k141_7_97).
- CoA + 2 Oxidized ferredoxin + Pyruvate => Acetyl-CoA + CO2 + 2 Reduced ferredoxin + H+ in the cytosol. Pyruvate-ferredoxin oxidoreductase (EC 1.2.7.1, 1.2.7.11), encoded by k141_16_231.
- ATP + H2O + Pyruvate => AMP + 2 H+ + Phosphoenolpyruvate + Phosphate in the cytosol. Phosphoenolpyruvate synthase (EC 2.7.9.2), encoded by k141_28_31.
- D-Glucose 1-phosphate + H2O => D-Glucose + Phosphate in the cytosol. Glucose-1-phosphatase (EC 3.1.3.10), encoded by k141_43_178 or k141_43_75.
- D-Glucose (glc__bD_c) <=> D-Glucose (glc__D_c) in the cytosol. Aldose 1-epimerase (glucose), encoded by k141_29_67.
- ATP + D-Glucose => ADP + D-Glucose 6-phosphate + H+ in the cytosol. Hexokinase (D-glucose:ATP) (EC 2.7.1.1, 2.7.1.2), encoded by k141_22_57 or k141_8_100.
- D-Glucose 6-phosphate + H2O => D-Glucose + Phosphate in the cytosol. Glucose-6-phosphate phosphatase (EC 3.1.3.58, 3.1.3.9), encoded by k141_43_75.
- D-Glucose 6-phosphate <=> D-Fructose 6-phosphate in the cytosol. Glucose-6-phosphate isomerase (EC 5.3.1.9), encoded by k141_15_193.
- Beta D glucose 6 phosphate <=> D-Fructose 6-phosphate in the cytosol. Glucose 6 phosphate isomerase (EC 5.3.1.9), encoded by k141_15_193.
- ATP + D-Fructose 6-phosphate => ADP + D-Fructose 1,6-bisphosphate + H+ in the cytosol. Phosphofructokinase (EC 2.7.1.11), encoded by k141_36_33 or k141_43_245 or k141_43_56.
- D-Fructose 1,6-bisphosphate <=> Dihydroxyacetone phosphate + Glyceraldehyde 3-phosphate in the cytosol. Fructose-bisphosphate aldolase (EC 4.1.2.13), encoded by k141_16_149.
- Dihydroxyacetone phosphate <=> Glyceraldehyde 3-phosphate in the cytosol. Triose-phosphate isomerase (EC 5.3.1.1), encoded by k141_25_28 or k141_29_3.
- Glyceraldehyde 3-phosphate + NAD+ + Phosphate <=> 3-Phospho-D-glyceroyl phosphate + H+ + NADH in the cytosol. Glyceraldehyde-3-phosphate dehydrogenase (EC 1.2.1.12, 1.2.1.59), encoded by k141_25_4 or k141_29_4.
- 3-Phospho-D-glyceroyl phosphate + H+ + NADPH => Glyceraldehyde 3-phosphate + NADP+ + Phosphate in the cytosol. Glyceraldehyde-3-phosphate dehydrogenase (NAD(P)+) (phosphorylating) (EC 1.2.1.13, 1.2.1.59), encoded by k141_25_4 or k141_29_4.
- Glyceraldehyde 3-phosphate + H2O + NADP+ => 3-Phospho-D-glycerate + 2 H+ + NADPH in the cytosol. GD3P2, encoded by k141_15_287.
- 3-Phospho-D-glycerate + ATP <=> 3-Phospho-D-glyceroyl phosphate + ADP in the cytosol. Phosphoglycerate kinase (EC 2.7.2.3), encoded by k141_29_3.
- D-Glycerate 2-phosphate <=> 3-Phospho-D-glycerate in the cytosol. Phosphoglycerate mutase (EC 5.4.2.1, 5.4.2.11, 5.4.2.12), encoded by k141_16_201 or k141_25_273.
- D-Fructose 1,6-bisphosphate + H2O => D-Fructose 6-phosphate + Phosphate in the cytosol. Fructose-bisphosphatase (EC 3.1.3.11), encoded by k141_1_43 or k141_43_178.
- Alpha-D-glucose 6 phosphate <=> D-Fructose 6-phosphate in the cytosol. Glucose-6-phosphateisomerase,glycosome, encoded by k141_15_193.
- Dihydrolipolprotein H2S2X + NAD+ => H+ + Lipoylprotein S2X + NADH in the cytosol. Glycine-cleavage complex (EC 1.8.1.4), encoded by k141_43_35 or (k141_25_147 and k141_25_148 and k141_43_35).
- ATP + Alpha D-glucose => ADP + Alpha-D-glucose 6 phosphate + H+ in the cytosol. Glucokinase/hexokinase (glc-A), encoded by k141_22_57 or k141_8_100.
- D-Glucose 1-phosphate <=> Alpha-D-glucose 6 phosphate in the cytosol. Phosphoglucomutase (EC 5.4.2.2, 5.4.2.5), encoded by k141_8_172.
- GTP + Oxaloacetate => CO2 + GDP + Phosphoenolpyruvate in the cytosol. Phosphoenolpyruvate carboxykinase (GTP) (EC 4.1.1.32), encoded by k141_17_70.
- Glycogen C6H10O5 => Branching glycogen in the cytosol. 1,4-alpha-glucan branching enzyme (glycogen -> bglycogen) (EC 2.4.1.18), encoded by k141_28_26.
- Branching glycogen => Glycogen C6H10O5 in the cytosol. Glycogen debranching enzyme (bglycogen -> glycogen) (EC 2.4.1.18), no gene assigned.

Genes: k141_15_130, k141_15_24, k141_17_43, k141_7_146, k141_16_149, k141_1_43, k141_43_178, k141_43_75, k141_15_193, k141_29_67, k141_25_4, k141_29_4, k141_43_35, k141_25_147, k141_25_148, k141_15_287, k141_28_26, k141_22_57, k141_8_100, k141_7_97, k141_7_96, k141_7_33, k141_7_95, k141_17_70, k141_36_33, k141_43_245, k141_43_56, k141_8_172, k141_29_3, k141_16_201, k141_25_273, k141_16_231, k141_28_31, k141_25_164, k141_29_47, k141_25_28

Subsystem: Glycolysis / Gluconeogenesis